Phosphonate and phosphinate metabolism in an organism or community that the file does not name
Subsystem of SRR9220617.asm1 (Gibbons-Lab/2021_microbiome_course_data), a genome-scale metabolic model of an organism or community that the file does not name. It holds 3 reactions and 1 gene.
The model file names no subsystems; reactions are grouped by the subsystem or pathway that their identifiers have in BiGG, VMH, KEGG or MetaCyc, so a group may be only a fragment of its pathway.

1. 2 aminoethylphosphonate pyruvate transaminase
   2-Aminoethylphosphonate + Pyruvate <=> L-Alanine + Phosphonoacetaldehyde + H+  (cytosol)

2. Phosphonoaldehyde dehydrogenase   NADH
   NADH + O2 + Phosphonoacetaldehyde <=> H2O + NAD+ + Phosphonoacetate  (cytosol)

3. Phosphonoacetate hydrolase
   H2O + Phosphonoacetate => Acetate + Phosphate  (cytosol)
   Genes: k141_188_98